methionine synthesis, threonine synthesis in Arabidopsis thaliana
Subsystem of Arnold2014_fum2_Cold_Loopless_100220 (HAHerrmann/FluxSamplingCol0Fum2), a genome-scale metabolic model of Arabidopsis thaliana. It holds 3 reactions and 4 genes.

reaction | equation | compartment | EC | gene rule | PMID
H-Ser dehydrogenase | Nicotinamide adenine dinucleotide phosphate - reduced + H+, proton + Aspartate 4-semialdehyde => Homoserine + Nicotinamide adenine dinucleotide phosphate | chloroplast | 1.1.1.3 | 4*(AK-HSDH I [AT1G31230] AK-HSDH II [AT4G19710]) | -
H-Ser kinase | Adenosine triphosphate + Homoserine => Adenosine diphosphate + H+, proton + O-Phosphohomoserine | chloroplast | 2.7.1.39 | HSK [AT2G17265] | -
H-Ser dehydrogenase | H+, proton + Aspartate 4-semialdehyde + Nicotinamide adenine dinucleotide - reduced => Homoserine + Nicotinamide adenine dinucleotide | chloroplast | 1.1.1.3 | 4*(AK-HSDH I [AT1G31230] AK-HSDH II [AT4G19710]) | - Closed in the default model.